A KEGG organism pathway
Organism: Corynebacterium sp. sy039 (Prokaryotes > Bacteria > Actinomycetota > Corynebacterium)
The steps and any description are KEGG's general ones. This genome's genes are matched to them by orthology.

## Genes
* FQV43_09940: anthranilate synthase component 1 [K01657; EC 4.1.3.27]
* FQV43_09945: anthranilate synthase component II [K01658; EC 4.1.3.27]
* FQV43_06985: 3-deoxy-7-phosphoheptulonate synthase class II [K01626; EC 2.5.1.54]
* FQV43_07495: long-chain fatty acid--CoA ligase [K01897; EC 6.2.1.3]
* FQV43_09000: long-chain fatty acid--CoA ligase [K01897; EC 6.2.1.3]
* FQV43_09335: Crp/Fnr family transcriptional regulator [K10914]
* ribD (FQV43_05430): bifunctional diaminohydroxyphosphoribosylaminopyrimidine deaminase/5-amino-6-(5-phosphoribosylamino)uracil reductase RibD [K11752; EC 3.5.4.26, 1.1.1.193]
* FQV43_03415: ABC transporter permease [K15581]
* FQV43_03420: ABC transporter permease [K15582]
* FQV43_03425: ABC transporter ATP-binding protein [K10823]
* FQV43_01320: TIGR04028 family ABC transporter substrate-binding protein [K02035]
* FQV43_05645: peptide ABC transporter [K02035]
* FQV43_07565: ABC transporter substrate-binding protein [K02035]
* FQV43_01315: ABC transporter permease [K02033]
* FQV43_07570: ABC transporter permease [K02033]
* FQV43_01310: ABC transporter permease [K02034]
* FQV43_07575: ABC transporter permease [K02034]
* FQV43_01305: ABC transporter ATP-binding protein [K02031]
* FQV43_07580: ABC transporter ATP-binding protein [K02031]
* yidC (FQV43_09720): membrane protein insertase YidC [K03217]
* yidC (FQV43_10055): membrane protein insertase YidC [K03217]
* secE (FQV43_08715): preprotein translocase subunit SecE [K03073]
* secG (FQV43_05370): preprotein translocase subunit SecG [K03075]
* secY (FQV43_01785): preprotein translocase subunit SecY [K03076]
* yajC (FQV43_05660): preprotein translocase subunit YajC [K03210]
* secA (FQV43_02305): preprotein translocase subunit SecA [K03070; EC 7.4.2.8]
* secA2 (FQV43_04910): accessory Sec system translocase SecA2 [K03070; EC 7.4.2.8]
* ftsY (FQV43_06480): signal recognition particle-docking protein FtsY [K03110]
* FQV43_06460: signal recognition particle protein [K03106; EC 3.6.5.4]
* FQV43_01150: ATP-binding cassette domain-containing protein [K20490]
* FQV43_04090: ATP-binding cassette domain-containing protein [K20490]
* FQV43_01145: hypothetical protein [K20491]

Name of this pathway: Quorum sensing - Corynebacterium sp. sy039
KEGG pathway cory02024
Class: Cellular Processes > Cellular community - prokaryotes
